bin48.mdl (vicru93/Community-scale-metabolic-modelling-in-AD): biotin biosynthesis I
Organism: an organism or community that the file does not name
4 reactions and 10 genes.
The model file names no subsystems; reactions are grouped by the subsystem or pathway that their identifiers have in BiGG, VMH, KEGG or MetaCyc, so a group may be only a fragment of its pathway.

1. 3-oxo-glutaryl-[acp] methyl ester synthase
   Malonyl-acyl-carrierprotein- + Malonyl-acp-methyl-ester ⇌ CO2 + ACP + 3-Ketoglutaryl-ACP-methyl-ester  (cytosol)
   Genes: (bin48.fa_assembly.RAST.CDS.1925_mRNA and bin48.fa_assembly.RAST.CDS.1068_mRNA and bin48.fa_assembly.RAST.CDS.1068 and bin48.fa_assembly.RAST.CDS.565_mRNA and bin48.fa_assembly.RAST.CDS.1925 and bin48.fa_assembly.RAST.CDS.565) or bin48.fa_assembly.RAST.CDS.582

2. 3-oxo-glutaryl-[acp] methyl ester reductase, EC 1.1.1.100
   NADPH + H+ + 3-Ketoglutaryl-ACP-methyl-ester ⇌ NADP + 3-Hydroxyglutaryl-ACP-methyl-ester  (cytosol)
   Genes: bin48.fa_assembly.RAST.CDS.579

3. RXN-11479, EC 2.3.1.41
   Malonyl-acyl-carrierprotein- + Glutaryl-ACP-methyl-esters → CO2 + ACP + 3-Ketopimeloyl-ACP-methyl-esters  (cytosol)
   Genes: bin48.fa_assembly.RAST.CDS.582

4. 3-oxo-pimeloyl-[acp] methyl ester reductase, EC 1.1.1.100
   NADPH + H+ + 3-Ketopimeloyl-ACP-methyl-esters ⇌ NADP + 3-hydroxypimeloyl-ACP-methyl-esters  (cytosol)
   Genes: (bin48.fa_assembly.RAST.CDS.106 and bin48.fa_assembly.RAST.CDS.106_mRNA) or bin48.fa_assembly.RAST.CDS.579